One subsystem of The Consensus Genome-Scale Metabolic Model of Yeast (SysBioChalmers/overflow), a genome-scale metabolic model of Saccharomyces cerevisiae S288C: 104 reactions and 15 genes.

reaction | equation | compartment | EC | gene rule | PMID
acetyl-CoA carboxylase, reaction | 1.72455 prot_P48445 + 5.65386 prot_Q00955 + acetyl-CoA + ATP + bicarbonate => ADP + H+ + malonyl-CoA + phosphate | cytoplasm | 6.3.4.14 | BPL1 [YDL141W] and ACC1 [YNR016C] | -
fatty-acyl-CoA synthase (n-C16:0CoA) | 44.4751 prot_P07149 + 40.2464 prot_P19097 + acetyl-CoA + 21 H+ + 7 malonyl-CoA + 14 NADPH => 7 CO2 + 7 CoA + 7 H2O + 14 NADP(+) + palmitoyl-CoA | cytoplasm | 2.3.1.86 | FAS1 [YKL182W] and FAS2 [YPL231W] | 22345606
fatty-acyl-CoA synthase (n-C18:0CoA) | 50.8202 prot_P07149 + 45.9882 prot_P19097 + acetyl-CoA + 24 H+ + 8 malonyl-CoA + 16 NADPH => 8 CO2 + 8 CoA + 8 H2O + 16 NADP(+) + stearoyl-CoA | cytoplasm | 2.3.1.86 | FAS1 [YKL182W] and FAS2 [YPL231W] | 22345606
long-chain-fatty-acid---CoA ligase | 745.843 prot_P30624 + ATP + CoA + (9Z,12Z)-octadecadienoate => AMP + diphosphate + trans-2,cis-9-octadecadienoyl-CoA | cytoplasm | 6.2.1.3 | FAA1 [YOR317W] | -
long-chain-fatty-acid---CoA ligase | 799.215 prot_P39518 + ATP + CoA + (9Z,12Z)-octadecadienoate => AMP + diphosphate + trans-2,cis-9-octadecadienoyl-CoA | cytoplasm | 6.2.1.3 | FAA2 [YER015W] | -
long-chain-fatty-acid---CoA ligase | 740.105 prot_P47912 + ATP + CoA + (9Z,12Z)-octadecadienoate => AMP + diphosphate + trans-2,cis-9-octadecadienoyl-CoA | cytoplasm | 6.2.1.3 | FAA4 [YMR246W] | -
long-chain-fatty-acid---CoA ligase | 746.619 prot_P39002 + ATP + CoA + (9Z,12Z)-octadecadienoate => AMP + diphosphate + trans-2,cis-9-octadecadienoyl-CoA | cytoplasm | 6.2.1.3 | FAA3 [YIL009W] | -
acetyl-CoA ACP transacylase | 0.0463694 prot_P32463 [cytoplasm] + acetyl-CoA [mitochondrion] + ACP1 [mitochondrion] => acetyl-ACP [mitochondrion] + CoA [mitochondrion] | several | - | ACP1 [YKL192C] | 15387819
acetyl-CoA ACP transacylase (reversible) | 0.0281951 prot_P32463 [cytoplasm] + acetyl-ACP [mitochondrion] + CoA [mitochondrion] => acetyl-CoA [mitochondrion] + ACP1 [mitochondrion] | several | - | ACP1 [YKL192C] | 15387819
acetyl-Coa carboxylase | 2.39169 prot_P32874 [cytoplasm] + acetyl-CoA [mitochondrion] + ATP [mitochondrion] + bicarbonate [mitochondrion] => ADP [mitochondrion] + H+ [mitochondrion] + malonyl-CoA [mitochondrion] + phosphate [mitochondrion] | several | 6.3.4.14, 6.4.1.2 | HFA1 [YMR207C] | 14761959
malonyl-CoA-ACP transacylase | 0.0387306 prot_P32463 [cytoplasm] + 0.113075 prot_Q12283 [cytoplasm] + malonyl-CoA [mitochondrion] + ACP1 [mitochondrion] => carboxyacetyl-ACP [mitochondrion] + CoA [mitochondrion] | several | 2.3.1.39 | ACP1 [YKL192C] and MCT1 [YOR221C] | 15387819
malonyl-CoA-ACP transacylase (reversible) | 0.0024513 prot_P32463 [cytoplasm] + 0.00715665 prot_Q12283 [cytoplasm] + carboxyacetyl-ACP [mitochondrion] + CoA [mitochondrion] => malonyl-CoA [mitochondrion] + ACP1 [mitochondrion] | several | 2.3.1.39 | ACP1 [YKL192C] and MCT1 [YOR221C] | 15387819
B-ketoacyl-ACP synthase (acetoacetyl-ACP) | 0.00702914 prot_P32463 [cytoplasm] + 0.0239741 prot_P39525 [cytoplasm] + acetyl-ACP [mitochondrion] + carboxyacetyl-ACP [mitochondrion] + H+ [mitochondrion] => CO2 [mitochondrion] + ACP1 [mitochondrion] + acetoacetyl-ACP [mitochondrion] | several | 2.3.1.41 | CEM1 [YER061C] and ACP1 [YKL192C] | 8412701
3-oxoacyl-ACP reductase (3-hydroxybutanoyl-ACP) | 0.073721 prot_P35731 [cytoplasm] + H+ [mitochondrion] + NADPH [mitochondrion] + acetoacetyl-ACP [mitochondrion] => NADP(+) [mitochondrion] + 3-hydroxybutanoyl-ACP [mitochondrion] | several | 1.1.1.100 | OAR1 [YKL055C] | 9388293
3-hydroxyacyl-thioester dehydratase (trans-but-2-enoyl-ACP) | 9.76803e-06 prot_P38790 [cytoplasm] + 3-hydroxybutanoyl-ACP [mitochondrion] => H2O [mitochondrion] + trans-but-2-enoyl-ACP [mitochondrion] | several | 4.2.1.- | HTD2 [YHR067W] | 15387819
3-hydroxyacyl-thioester dehydratase (trans-but-2-enoyl-ACP) (reversible) | 9.76803e-06 prot_P38790 [cytoplasm] + H2O [mitochondrion] + trans-but-2-enoyl-ACP [mitochondrion] => 3-hydroxybutanoyl-ACP [mitochondrion] | several | 4.2.1.- | HTD2 [YHR067W] | 15387819
B-ketoacyl-ACP synthase (3-oxo-hexanoyl-ACP) | 0.00702914 prot_P32463 [cytoplasm] + 0.0239741 prot_P39525 [cytoplasm] + carboxyacetyl-ACP [mitochondrion] + H+ [mitochondrion] + butanoyl-ACP [mitochondrion] => CO2 [mitochondrion] + ACP1 [mitochondrion] + 3-oxo-hexanoyl-ACP [mitochondrion] | several | 2.3.1.41 | CEM1 [YER061C] and ACP1 [YKL192C] | 8412701
3-oxoacyl-ACP reductase (3-hydroxyhexanoyl-ACP) | 0.073721 prot_P35731 [cytoplasm] + H+ [mitochondrion] + NADPH [mitochondrion] + 3-oxo-hexanoyl-ACP [mitochondrion] => NADP(+) [mitochondrion] + 3-hydroxyhexanoyl-ACP [mitochondrion] | several | 1.1.1.100 | OAR1 [YKL055C] | 9388293
3-hydroxyacyl-thioester dehydratase (trans-hex-2-enoyl-ACP) | 9.76803e-06 prot_P38790 [cytoplasm] + 3-hydroxyhexanoyl-ACP [mitochondrion] => H2O [mitochondrion] + trans-hex-2-enoyl-ACP [mitochondrion] | several | 4.2.1.- | HTD2 [YHR067W] | 15387819
3-hydroxyacyl-thioester dehydratase (trans-hex-2-enoyl-ACP) (reversible) | 9.76803e-06 prot_P38790 [cytoplasm] + H2O [mitochondrion] + trans-hex-2-enoyl-ACP [mitochondrion] => 3-hydroxyhexanoyl-ACP [mitochondrion] | several | 4.2.1.- | HTD2 [YHR067W] | 15387819
B-ketoacyl-ACP synthase (3-oxo-octanoyl-ACP) | 0.00702914 prot_P32463 [cytoplasm] + 0.0239741 prot_P39525 [cytoplasm] + carboxyacetyl-ACP [mitochondrion] + H+ [mitochondrion] + hexanoyl-ACP [mitochondrion] => CO2 [mitochondrion] + ACP1 [mitochondrion] + 3-oxo-octanoyl-ACP [mitochondrion] | several | 2.3.1.41 | CEM1 [YER061C] and ACP1 [YKL192C] | 8412701
3-oxoacyl-ACP reductase (3-hydroxyoctanoyl-ACP) | 0.073721 prot_P35731 [cytoplasm] + H+ [mitochondrion] + NADPH [mitochondrion] + 3-oxo-octanoyl-ACP [mitochondrion] => NADP(+) [mitochondrion] + 3-hydroxyoctanoyl-ACP [mitochondrion] | several | 1.1.1.100 | OAR1 [YKL055C] | 9388293
3-hydroxyacyl-thioester dehydratase (trans-oct-2-enoyl-ACP) | 9.76803e-06 prot_P38790 [cytoplasm] + 3-hydroxyoctanoyl-ACP [mitochondrion] => H2O [mitochondrion] + trans-oct-2-enoyl-ACP [mitochondrion] | several | 4.2.1.- | HTD2 [YHR067W] | 15387819
3-hydroxyacyl-thioester dehydratase (trans-oct-2-enoyl-ACP) (reversible) | 9.76803e-06 prot_P38790 [cytoplasm] + H2O [mitochondrion] + trans-oct-2-enoyl-ACP [mitochondrion] => 3-hydroxyoctanoyl-ACP [mitochondrion] | several | 4.2.1.- | HTD2 [YHR067W] | 15387819
fatty-acid--CoA ligase (decanoate) | 799.215 prot_P39518 [cytoplasm] + ATP [peroxisome] + CoA [peroxisome] + decanoate [peroxisome] => AMP [peroxisome] + decanoyl-CoA [peroxisome] + diphosphate [peroxisome] | several | 6.2.1.3 | FAA2 [YER015W] | -
fatty-acid--CoA ligase (decanoate) (reversible) | 66.1419 prot_P39518 [cytoplasm] + AMP [peroxisome] + decanoyl-CoA [peroxisome] + diphosphate [peroxisome] => ATP [peroxisome] + CoA [peroxisome] + decanoate [peroxisome] | several | 6.2.1.3 | FAA2 [YER015W] | -
fatty-acid--CoA ligase (dodecanoate) | 799.215 prot_P39518 [cytoplasm] + ATP [peroxisome] + CoA [peroxisome] + laurate [peroxisome] => AMP [peroxisome] + diphosphate [peroxisome] + lauroyl-CoA [peroxisome] | several | 6.2.1.3 | FAA2 [YER015W] | -
fatty-acid--CoA ligase (dodecanoate) (reversible) | 66.1419 prot_P39518 [cytoplasm] + AMP [peroxisome] + diphosphate [peroxisome] + lauroyl-CoA [peroxisome] => ATP [peroxisome] + CoA [peroxisome] + laurate [peroxisome] | several | 6.2.1.3 | FAA2 [YER015W] | -
fatty-acid--CoA ligase (hexadecanoate) | 799.215 prot_P39518 [cytoplasm] + ATP [peroxisome] + CoA [peroxisome] + palmitate [peroxisome] => AMP [peroxisome] + diphosphate [peroxisome] + palmitoyl-CoA [peroxisome] | several | 6.2.1.3 | FAA2 [YER015W] | -
fatty-acid--CoA ligase (hexadecanoate) (reversible) | 66.1419 prot_P39518 [cytoplasm] + AMP [peroxisome] + diphosphate [peroxisome] + palmitoyl-CoA [peroxisome] => ATP [peroxisome] + CoA [peroxisome] + palmitate [peroxisome] | several | 6.2.1.3 | FAA2 [YER015W] | -
fatty-acid--CoA ligase (octanoate) | 799.215 prot_P39518 [cytoplasm] + ATP [peroxisome] + CoA [peroxisome] + octanoate [peroxisome] => AMP [peroxisome] + diphosphate [peroxisome] + octanoyl-CoA [peroxisome] | several | 6.2.1.3 | FAA2 [YER015W] | -
fatty-acid--CoA ligase (octanoate) (reversible) | 66.1419 prot_P39518 [cytoplasm] + AMP [peroxisome] + diphosphate [peroxisome] + octanoyl-CoA [peroxisome] => ATP [peroxisome] + CoA [peroxisome] + octanoate [peroxisome] | several | 6.2.1.3 | FAA2 [YER015W] | -
fatty-acid--CoA ligase (tetradecanoate) | 799.215 prot_P39518 [cytoplasm] + ATP [peroxisome] + CoA [peroxisome] + myristate [peroxisome] => AMP [peroxisome] + diphosphate [peroxisome] + myristoyl-CoA [peroxisome] | several | 6.2.1.3 | FAA2 [YER015W] | -
fatty-acid--CoA ligase (tetradecanoate) (reversible) | 66.1419 prot_P39518 [cytoplasm] + AMP [peroxisome] + diphosphate [peroxisome] + myristoyl-CoA [peroxisome] => ATP [peroxisome] + CoA [peroxisome] + myristate [peroxisome] | several | 6.2.1.3 | FAA2 [YER015W] | -
fatty-acid--CoA ligase (dodecanoate), ER membrane | 745.843 prot_P30624 [cytoplasm] + CoA [endoplasmic reticulum membrane] + ATP [endoplasmic reticulum membrane] + laurate [endoplasmic reticulum membrane] => lauroyl-CoA [endoplasmic reticulum membrane] + AMP [endoplasmic reticulum membrane] + diphosphate [endoplasmic reticulum membrane] | several | 6.2.1.3 | FAA1 [YOR317W] | 22345606
fatty-acid--CoA ligase (dodecanoate), ER membrane (reversible) | 61.7249 prot_P30624 [cytoplasm] + lauroyl-CoA [endoplasmic reticulum membrane] + AMP [endoplasmic reticulum membrane] + diphosphate [endoplasmic reticulum membrane] => CoA [endoplasmic reticulum membrane] + ATP [endoplasmic reticulum membrane] + laurate [endoplasmic reticulum membrane] | several | 6.2.1.3 | FAA1 [YOR317W] | 22345606
fatty-acid--CoA ligase (tetradecanoate), ER membrane | 740.105 prot_P47912 [cytoplasm] + CoA [endoplasmic reticulum membrane] + ATP [endoplasmic reticulum membrane] + myristate [endoplasmic reticulum membrane] => myristoyl-CoA [endoplasmic reticulum membrane] + AMP [endoplasmic reticulum membrane] + diphosphate [endoplasmic reticulum membrane] | several | 6.2.1.3 | FAA4 [YMR246W] | 22345606
fatty-acid--CoA ligase (tetradecanoate), ER membrane (reversible) | 61.2501 prot_P47912 [cytoplasm] + myristoyl-CoA [endoplasmic reticulum membrane] + AMP [endoplasmic reticulum membrane] + diphosphate [endoplasmic reticulum membrane] => CoA [endoplasmic reticulum membrane] + ATP [endoplasmic reticulum membrane] + myristate [endoplasmic reticulum membrane] | several | 6.2.1.3 | FAA4 [YMR246W] | 22345606
fatty-acid--CoA ligase (tetradecanoate), ER membrane | 745.843 prot_P30624 [cytoplasm] + CoA [endoplasmic reticulum membrane] + ATP [endoplasmic reticulum membrane] + myristate [endoplasmic reticulum membrane] => myristoyl-CoA [endoplasmic reticulum membrane] + AMP [endoplasmic reticulum membrane] + diphosphate [endoplasmic reticulum membrane] | several | 6.2.1.3 | FAA1 [YOR317W] | 22345606
fatty-acid--CoA ligase (tetradecanoate), ER membrane (reversible) | 61.7249 prot_P30624 [cytoplasm] + myristoyl-CoA [endoplasmic reticulum membrane] + AMP [endoplasmic reticulum membrane] + diphosphate [endoplasmic reticulum membrane] => CoA [endoplasmic reticulum membrane] + ATP [endoplasmic reticulum membrane] + myristate [endoplasmic reticulum membrane] | several | 6.2.1.3 | FAA1 [YOR317W] | 22345606
fatty-acid--CoA ligase (hexadecanoate), ER membrane | 740.105 prot_P47912 [cytoplasm] + CoA [endoplasmic reticulum membrane] + ATP [endoplasmic reticulum membrane] + palmitate [endoplasmic reticulum membrane] => palmitoyl-CoA [endoplasmic reticulum membrane] + AMP [endoplasmic reticulum membrane] + diphosphate [endoplasmic reticulum membrane] | several | 6.2.1.3 | FAA4 [YMR246W] | 22345606
fatty-acid--CoA ligase (hexadecanoate), ER membrane (reversible) | 61.2501 prot_P47912 [cytoplasm] + palmitoyl-CoA [endoplasmic reticulum membrane] + AMP [endoplasmic reticulum membrane] + diphosphate [endoplasmic reticulum membrane] => CoA [endoplasmic reticulum membrane] + ATP [endoplasmic reticulum membrane] + palmitate [endoplasmic reticulum membrane] | several | 6.2.1.3 | FAA4 [YMR246W] | 22345606
fatty-acid--CoA ligase (hexadecanoate), ER membrane | 745.843 prot_P30624 [cytoplasm] + CoA [endoplasmic reticulum membrane] + ATP [endoplasmic reticulum membrane] + palmitate [endoplasmic reticulum membrane] => palmitoyl-CoA [endoplasmic reticulum membrane] + AMP [endoplasmic reticulum membrane] + diphosphate [endoplasmic reticulum membrane] | several | 6.2.1.3 | FAA1 [YOR317W] | 22345606
fatty-acid--CoA ligase (hexadecanoate), ER membrane (reversible) | 61.7249 prot_P30624 [cytoplasm] + palmitoyl-CoA [endoplasmic reticulum membrane] + AMP [endoplasmic reticulum membrane] + diphosphate [endoplasmic reticulum membrane] => CoA [endoplasmic reticulum membrane] + ATP [endoplasmic reticulum membrane] + palmitate [endoplasmic reticulum membrane] | several | 6.2.1.3 | FAA1 [YOR317W] | 22345606
fatty-acid--CoA ligase (hexadecenoate), ER membrane | 740.105 prot_P47912 [cytoplasm] + CoA [endoplasmic reticulum membrane] + ATP [endoplasmic reticulum membrane] + palmitoleate [endoplasmic reticulum membrane] => palmitoleoyl-CoA(4-) [endoplasmic reticulum membrane] + AMP [endoplasmic reticulum membrane] + diphosphate [endoplasmic reticulum membrane] | several | 6.2.1.3 | FAA4 [YMR246W] | 22345606
fatty-acid--CoA ligase (hexadecenoate), ER membrane (reversible) | 61.2501 prot_P47912 [cytoplasm] + palmitoleoyl-CoA(4-) [endoplasmic reticulum membrane] + AMP [endoplasmic reticulum membrane] + diphosphate [endoplasmic reticulum membrane] => CoA [endoplasmic reticulum membrane] + ATP [endoplasmic reticulum membrane] + palmitoleate [endoplasmic reticulum membrane] | several | 6.2.1.3 | FAA4 [YMR246W] | 22345606
fatty-acid--CoA ligase (hexadecenoate), ER membrane | 745.843 prot_P30624 [cytoplasm] + CoA [endoplasmic reticulum membrane] + ATP [endoplasmic reticulum membrane] + palmitoleate [endoplasmic reticulum membrane] => palmitoleoyl-CoA(4-) [endoplasmic reticulum membrane] + AMP [endoplasmic reticulum membrane] + diphosphate [endoplasmic reticulum membrane] | several | 6.2.1.3 | FAA1 [YOR317W] | 22345606
fatty-acid--CoA ligase (hexadecenoate), ER membrane (reversible) | 61.7249 prot_P30624 [cytoplasm] + palmitoleoyl-CoA(4-) [endoplasmic reticulum membrane] + AMP [endoplasmic reticulum membrane] + diphosphate [endoplasmic reticulum membrane] => CoA [endoplasmic reticulum membrane] + ATP [endoplasmic reticulum membrane] + palmitoleate [endoplasmic reticulum membrane] | several | 6.2.1.3 | FAA1 [YOR317W] | 22345606
fatty-acid--CoA ligase (octadecanoate), ER membrane | 740.105 prot_P47912 [cytoplasm] + CoA [endoplasmic reticulum membrane] + ATP [endoplasmic reticulum membrane] + stearate [endoplasmic reticulum membrane] => stearoyl-CoA [endoplasmic reticulum membrane] + AMP [endoplasmic reticulum membrane] + diphosphate [endoplasmic reticulum membrane] | several | 6.2.1.3 | FAA4 [YMR246W] | 22345606
fatty-acid--CoA ligase (octadecanoate), ER membrane (reversible) | 61.2501 prot_P47912 [cytoplasm] + stearoyl-CoA [endoplasmic reticulum membrane] + AMP [endoplasmic reticulum membrane] + diphosphate [endoplasmic reticulum membrane] => CoA [endoplasmic reticulum membrane] + ATP [endoplasmic reticulum membrane] + stearate [endoplasmic reticulum membrane] | several | 6.2.1.3 | FAA4 [YMR246W] | 22345606
fatty-acid--CoA ligase (octadecanoate), ER membrane | 745.843 prot_P30624 [cytoplasm] + CoA [endoplasmic reticulum membrane] + ATP [endoplasmic reticulum membrane] + stearate [endoplasmic reticulum membrane] => stearoyl-CoA [endoplasmic reticulum membrane] + AMP [endoplasmic reticulum membrane] + diphosphate [endoplasmic reticulum membrane] | several | 6.2.1.3 | FAA1 [YOR317W] | 22345606
fatty-acid--CoA ligase (octadecanoate), ER membrane (reversible) | 61.7249 prot_P30624 [cytoplasm] + stearoyl-CoA [endoplasmic reticulum membrane] + AMP [endoplasmic reticulum membrane] + diphosphate [endoplasmic reticulum membrane] => CoA [endoplasmic reticulum membrane] + ATP [endoplasmic reticulum membrane] + stearate [endoplasmic reticulum membrane] | several | 6.2.1.3 | FAA1 [YOR317W] | 22345606
fatty-acid--CoA ligase (octadecenoate), ER membrane | 740.105 prot_P47912 [cytoplasm] + CoA [endoplasmic reticulum membrane] + ATP [endoplasmic reticulum membrane] + oleate [endoplasmic reticulum membrane] => oleoyl-CoA [endoplasmic reticulum membrane] + AMP [endoplasmic reticulum membrane] + diphosphate [endoplasmic reticulum membrane] | several | 6.2.1.3 | FAA4 [YMR246W] | 22345606
fatty-acid--CoA ligase (octadecenoate), ER membrane (reversible) | 61.2501 prot_P47912 [cytoplasm] + oleoyl-CoA [endoplasmic reticulum membrane] + AMP [endoplasmic reticulum membrane] + diphosphate [endoplasmic reticulum membrane] => CoA [endoplasmic reticulum membrane] + ATP [endoplasmic reticulum membrane] + oleate [endoplasmic reticulum membrane] | several | 6.2.1.3 | FAA4 [YMR246W] | 22345606
fatty-acid--CoA ligase (octadecenoate), ER membrane | 745.843 prot_P30624 [cytoplasm] + CoA [endoplasmic reticulum membrane] + ATP [endoplasmic reticulum membrane] + oleate [endoplasmic reticulum membrane] => oleoyl-CoA [endoplasmic reticulum membrane] + AMP [endoplasmic reticulum membrane] + diphosphate [endoplasmic reticulum membrane] | several | 6.2.1.3 | FAA1 [YOR317W] | 22345606
fatty-acid--CoA ligase (octadecenoate), ER membrane (reversible) | 61.7249 prot_P30624 [cytoplasm] + oleoyl-CoA [endoplasmic reticulum membrane] + AMP [endoplasmic reticulum membrane] + diphosphate [endoplasmic reticulum membrane] => CoA [endoplasmic reticulum membrane] + ATP [endoplasmic reticulum membrane] + oleate [endoplasmic reticulum membrane] | several | 6.2.1.3 | FAA1 [YOR317W] | 22345606
fatty-acid--CoA ligase (dodecanoate), lipid particle | 745.843 prot_P30624 [cytoplasm] + CoA [lipid particle] + ATP [lipid particle] + laurate [lipid particle] => diphosphate [lipid particle] + AMP [lipid particle] + lauroyl-CoA [lipid particle] | several | 6.2.1.3 | FAA1 [YOR317W] | 22345606
fatty-acid--CoA ligase (dodecanoate), lipid particle (reversible) | 61.7249 prot_P30624 [cytoplasm] + diphosphate [lipid particle] + AMP [lipid particle] + lauroyl-CoA [lipid particle] => CoA [lipid particle] + ATP [lipid particle] + laurate [lipid particle] | several | 6.2.1.3 | FAA1 [YOR317W] | 22345606
fatty-acid--CoA ligase (tetradecanoate), lipid particle | 740.105 prot_P47912 [cytoplasm] + CoA [lipid particle] + ATP [lipid particle] + myristate [lipid particle] => diphosphate [lipid particle] + AMP [lipid particle] + myristoyl-CoA [lipid particle] | several | 6.2.1.3 | FAA4 [YMR246W] | 22345606
fatty-acid--CoA ligase (tetradecanoate), lipid particle (reversible) | 61.2501 prot_P47912 [cytoplasm] + diphosphate [lipid particle] + AMP [lipid particle] + myristoyl-CoA [lipid particle] => CoA [lipid particle] + ATP [lipid particle] + myristate [lipid particle] | several | 6.2.1.3 | FAA4 [YMR246W] | 22345606
fatty-acid--CoA ligase (tetradecanoate), lipid particle | 745.843 prot_P30624 [cytoplasm] + CoA [lipid particle] + ATP [lipid particle] + myristate [lipid particle] => diphosphate [lipid particle] + AMP [lipid particle] + myristoyl-CoA [lipid particle] | several | 6.2.1.3 | FAA1 [YOR317W] | 22345606
fatty-acid--CoA ligase (tetradecanoate), lipid particle (reversible) | 61.7249 prot_P30624 [cytoplasm] + diphosphate [lipid particle] + AMP [lipid particle] + myristoyl-CoA [lipid particle] => CoA [lipid particle] + ATP [lipid particle] + myristate [lipid particle] | several | 6.2.1.3 | FAA1 [YOR317W] | 22345606
fatty-acid--CoA ligase (hexadecanoate), lipid particle | 740.105 prot_P47912 [cytoplasm] + CoA [lipid particle] + ATP [lipid particle] + palmitate [lipid particle] => diphosphate [lipid particle] + AMP [lipid particle] + palmitoyl-CoA [lipid particle] | several | 6.2.1.3 | FAA4 [YMR246W] | 22345606
fatty-acid--CoA ligase (hexadecanoate), lipid particle (reversible) | 61.2501 prot_P47912 [cytoplasm] + diphosphate [lipid particle] + AMP [lipid particle] + palmitoyl-CoA [lipid particle] => CoA [lipid particle] + ATP [lipid particle] + palmitate [lipid particle] | several | 6.2.1.3 | FAA4 [YMR246W] | 22345606
fatty-acid--CoA ligase (hexadecanoate), lipid particle | 745.843 prot_P30624 [cytoplasm] + CoA [lipid particle] + ATP [lipid particle] + palmitate [lipid particle] => diphosphate [lipid particle] + AMP [lipid particle] + palmitoyl-CoA [lipid particle] | several | 6.2.1.3 | FAA1 [YOR317W] | 22345606
fatty-acid--CoA ligase (hexadecanoate), lipid particle (reversible) | 61.7249 prot_P30624 [cytoplasm] + diphosphate [lipid particle] + AMP [lipid particle] + palmitoyl-CoA [lipid particle] => CoA [lipid particle] + ATP [lipid particle] + palmitate [lipid particle] | several | 6.2.1.3 | FAA1 [YOR317W] | 22345606
fatty-acid--CoA ligase (hexadecenoate), lipid particle | 740.105 prot_P47912 [cytoplasm] + CoA [lipid particle] + ATP [lipid particle] + palmitoleate [lipid particle] => diphosphate [lipid particle] + AMP [lipid particle] + palmitoleoyl-CoA(4-) [lipid particle] | several | 6.2.1.3 | FAA4 [YMR246W] | 22345606
fatty-acid--CoA ligase (hexadecenoate), lipid particle (reversible) | 61.2501 prot_P47912 [cytoplasm] + diphosphate [lipid particle] + AMP [lipid particle] + palmitoleoyl-CoA(4-) [lipid particle] => CoA [lipid particle] + ATP [lipid particle] + palmitoleate [lipid particle] | several | 6.2.1.3 | FAA4 [YMR246W] | 22345606
fatty-acid--CoA ligase (hexadecenoate), lipid particle | 745.843 prot_P30624 [cytoplasm] + CoA [lipid particle] + ATP [lipid particle] + palmitoleate [lipid particle] => diphosphate [lipid particle] + AMP [lipid particle] + palmitoleoyl-CoA(4-) [lipid particle] | several | 6.2.1.3 | FAA1 [YOR317W] | 22345606
fatty-acid--CoA ligase (hexadecenoate), lipid particle (reversible) | 61.7249 prot_P30624 [cytoplasm] + diphosphate [lipid particle] + AMP [lipid particle] + palmitoleoyl-CoA(4-) [lipid particle] => CoA [lipid particle] + ATP [lipid particle] + palmitoleate [lipid particle] | several | 6.2.1.3 | FAA1 [YOR317W] | 22345606
fatty-acid--CoA ligase (octadecanoate), lipid particle | 740.105 prot_P47912 [cytoplasm] + CoA [lipid particle] + ATP [lipid particle] + stearate [lipid particle] => diphosphate [lipid particle] + AMP [lipid particle] + stearoyl-CoA [lipid particle] | several | 6.2.1.3 | FAA4 [YMR246W] | 22345606
fatty-acid--CoA ligase (octadecanoate), lipid particle (reversible) | 61.2501 prot_P47912 [cytoplasm] + diphosphate [lipid particle] + AMP [lipid particle] + stearoyl-CoA [lipid particle] => CoA [lipid particle] + ATP [lipid particle] + stearate [lipid particle] | several | 6.2.1.3 | FAA4 [YMR246W] | 22345606
fatty-acid--CoA ligase (octadecanoate), lipid particle | 745.843 prot_P30624 [cytoplasm] + CoA [lipid particle] + ATP [lipid particle] + stearate [lipid particle] => diphosphate [lipid particle] + AMP [lipid particle] + stearoyl-CoA [lipid particle] | several | 6.2.1.3 | FAA1 [YOR317W] | 22345606
fatty-acid--CoA ligase (octadecanoate), lipid particle (reversible) | 61.7249 prot_P30624 [cytoplasm] + diphosphate [lipid particle] + AMP [lipid particle] + stearoyl-CoA [lipid particle] => CoA [lipid particle] + ATP [lipid particle] + stearate [lipid particle] | several | 6.2.1.3 | FAA1 [YOR317W] | 22345606
fatty-acid--CoA ligase (octadecenoate), lipid particle | 740.105 prot_P47912 [cytoplasm] + CoA [lipid particle] + ATP [lipid particle] + oleate [lipid particle] => diphosphate [lipid particle] + AMP [lipid particle] + oleoyl-CoA [lipid particle] | several | 6.2.1.3 | FAA4 [YMR246W] | 22345606
fatty-acid--CoA ligase (octadecenoate), lipid particle (reversible) | 61.2501 prot_P47912 [cytoplasm] + diphosphate [lipid particle] + AMP [lipid particle] + oleoyl-CoA [lipid particle] => CoA [lipid particle] + ATP [lipid particle] + oleate [lipid particle] | several | 6.2.1.3 | FAA4 [YMR246W] | 22345606
fatty-acid--CoA ligase (octadecenoate), lipid particle | 745.843 prot_P30624 [cytoplasm] + CoA [lipid particle] + ATP [lipid particle] + oleate [lipid particle] => diphosphate [lipid particle] + AMP [lipid particle] + oleoyl-CoA [lipid particle] | several | 6.2.1.3 | FAA1 [YOR317W] | 22345606
fatty-acid--CoA ligase (octadecenoate), lipid particle (reversible) | 61.7249 prot_P30624 [cytoplasm] + diphosphate [lipid particle] + AMP [lipid particle] + oleoyl-CoA [lipid particle] => CoA [lipid particle] + ATP [lipid particle] + oleate [lipid particle] | several | 6.2.1.3 | FAA1 [YOR317W] | 22345606
fatty-acid--CoA ligase (hexadecenoate), peroxisome | 799.215 prot_P39518 [cytoplasm] + ATP [peroxisome] + CoA [peroxisome] + palmitoleate [peroxisome] => AMP [peroxisome] + diphosphate [peroxisome] + palmitoleoyl-CoA(4-) [peroxisome] | several | 6.2.1.3 | FAA2 [YER015W] | 22345606
fatty-acid--CoA ligase (hexadecenoate), peroxisome (reversible) | 66.1419 prot_P39518 [cytoplasm] + AMP [peroxisome] + diphosphate [peroxisome] + palmitoleoyl-CoA(4-) [peroxisome] => ATP [peroxisome] + CoA [peroxisome] + palmitoleate [peroxisome] | several | 6.2.1.3 | FAA2 [YER015W] | 22345606
fatty-acid--CoA ligase (octadecanoate), peroxisome | 799.215 prot_P39518 [cytoplasm] + ATP [peroxisome] + CoA [peroxisome] + stearate [peroxisome] => AMP [peroxisome] + diphosphate [peroxisome] + stearoyl-CoA [peroxisome] | several | 6.2.1.3 | FAA2 [YER015W] | 22345606
fatty-acid--CoA ligase (octadecanoate), peroxisome (reversible) | 66.1419 prot_P39518 [cytoplasm] + AMP [peroxisome] + diphosphate [peroxisome] + stearoyl-CoA [peroxisome] => ATP [peroxisome] + CoA [peroxisome] + stearate [peroxisome] | several | 6.2.1.3 | FAA2 [YER015W] | 22345606
fatty-acid--CoA ligase (octadecenoate), peroxisome | 799.215 prot_P39518 [cytoplasm] + ATP [peroxisome] + CoA [peroxisome] + oleate [peroxisome] => AMP [peroxisome] + diphosphate [peroxisome] + oleoyl-CoA [peroxisome] | several | 6.2.1.3 | FAA2 [YER015W] | 22345606
fatty-acid--CoA ligase (octadecenoate), peroxisome (reversible) | 66.1419 prot_P39518 [cytoplasm] + AMP [peroxisome] + diphosphate [peroxisome] + oleoyl-CoA [peroxisome] => ATP [peroxisome] + CoA [peroxisome] + oleate [peroxisome] | several | 6.2.1.3 | FAA2 [YER015W] | 22345606
fatty-acid--CoA ligase (arachidate), cell envelope | 746.619 prot_P39002 [cytoplasm] + ATP [cell envelope] + CoA [cell envelope] + arachidate [cell envelope] => AMP [cell envelope] + diphosphate [cell envelope] + icosanoyl-CoA [cell envelope] | several | 6.2.1.3 | FAA3 [YIL009W] | 22345606
fatty-acid--CoA ligase (arachidate), cell envelope (reversible) | 61.7891 prot_P39002 [cytoplasm] + AMP [cell envelope] + diphosphate [cell envelope] + icosanoyl-CoA [cell envelope] => ATP [cell envelope] + CoA [cell envelope] + arachidate [cell envelope] | several | 6.2.1.3 | FAA3 [YIL009W] | 22345606
fatty-acid--CoA ligase (behenate), cell envelope | 746.619 prot_P39002 [cytoplasm] + ATP [cell envelope] + CoA [cell envelope] + behenate [cell envelope] => AMP [cell envelope] + diphosphate [cell envelope] + docosanoyl-CoA [cell envelope] | several | 6.2.1.3 | FAA3 [YIL009W] | 22345606
fatty-acid--CoA ligase (behenate), cell envelope (reversible) | 61.7891 prot_P39002 [cytoplasm] + AMP [cell envelope] + diphosphate [cell envelope] + docosanoyl-CoA [cell envelope] => ATP [cell envelope] + CoA [cell envelope] + behenate [cell envelope] | several | 6.2.1.3 | FAA3 [YIL009W] | 22345606
fatty-acid--CoA ligase (lignoceric acid), cell envelope | 746.619 prot_P39002 [cytoplasm] + ATP [cell envelope] + CoA [cell envelope] + lignoceric acid [cell envelope] => AMP [cell envelope] + diphosphate [cell envelope] + tetracosanoyl-CoA [cell envelope] | several | 6.2.1.3 | FAA3 [YIL009W] | 22345606
fatty-acid--CoA ligase (lignoceric acid), cell envelope (reversible) | 61.7891 prot_P39002 [cytoplasm] + AMP [cell envelope] + diphosphate [cell envelope] + tetracosanoyl-CoA [cell envelope] => ATP [cell envelope] + CoA [cell envelope] + lignoceric acid [cell envelope] | several | 6.2.1.3 | FAA3 [YIL009W] | 22345606
fatty-acid--CoA ligase (cerotic acid), cell envelope | 746.619 prot_P39002 [cytoplasm] + ATP [cell envelope] + CoA [cell envelope] + cerotic acid [cell envelope] => AMP [cell envelope] + diphosphate [cell envelope] + hexacosanoyl-CoA [cell envelope] | several | 6.2.1.3 | FAA3 [YIL009W] | 22345606
fatty-acid--CoA ligase (cerotic acid), cell envelope (reversible) | 61.7891 prot_P39002 [cytoplasm] + AMP [cell envelope] + diphosphate [cell envelope] + hexacosanoyl-CoA [cell envelope] => ATP [cell envelope] + CoA [cell envelope] + cerotic acid [cell envelope] | several | 6.2.1.3 | FAA3 [YIL009W] | 22345606
fatty-acid--CoA ligase (behenate), ER membrane | 3.77434 prot_P38225 [cytoplasm] + CoA [endoplasmic reticulum membrane] + ATP [endoplasmic reticulum membrane] + behenate [endoplasmic reticulum membrane] => docosanoyl-CoA [endoplasmic reticulum membrane] + AMP [endoplasmic reticulum membrane] + diphosphate [endoplasmic reticulum membrane] | several | - | FAT1 [YBR041W] | 22345606
fatty-acid--CoA ligase (behenate), ER membrane (reversible) | 4.93552 prot_P38225 [cytoplasm] + docosanoyl-CoA [endoplasmic reticulum membrane] + AMP [endoplasmic reticulum membrane] + diphosphate [endoplasmic reticulum membrane] => CoA [endoplasmic reticulum membrane] + ATP [endoplasmic reticulum membrane] + behenate [endoplasmic reticulum membrane] | several | - | FAT1 [YBR041W] | 22345606
fatty-acid--CoA ligase (lignoceric acid), ER membrane | 3.77434 prot_P38225 [cytoplasm] + CoA [endoplasmic reticulum membrane] + ATP [endoplasmic reticulum membrane] + lignoceric acid [endoplasmic reticulum membrane] => tetracosanoyl-CoA [endoplasmic reticulum membrane] + AMP [endoplasmic reticulum membrane] + diphosphate [endoplasmic reticulum membrane] | several | - | FAT1 [YBR041W] | 22345606
fatty-acid--CoA ligase (lignoceric acid), ER membrane (reversible) | 4.96836 prot_P38225 [cytoplasm] + tetracosanoyl-CoA [endoplasmic reticulum membrane] + AMP [endoplasmic reticulum membrane] + diphosphate [endoplasmic reticulum membrane] => CoA [endoplasmic reticulum membrane] + ATP [endoplasmic reticulum membrane] + lignoceric acid [endoplasmic reticulum membrane] | several | - | FAT1 [YBR041W] | 22345606
fatty-acid--CoA ligase (cerotic acid), ER membrane | 3.77434 prot_P38225 [cytoplasm] + CoA [endoplasmic reticulum membrane] + ATP [endoplasmic reticulum membrane] + cerotic acid [endoplasmic reticulum membrane] => hexacosanoyl-CoA [endoplasmic reticulum membrane] + AMP [endoplasmic reticulum membrane] + diphosphate [endoplasmic reticulum membrane] | several | - | FAT1 [YBR041W] | 22345606
fatty-acid--CoA ligase (cerotic acid), ER membrane (reversible) | 5.00013 prot_P38225 [cytoplasm] + hexacosanoyl-CoA [endoplasmic reticulum membrane] + AMP [endoplasmic reticulum membrane] + diphosphate [endoplasmic reticulum membrane] => CoA [endoplasmic reticulum membrane] + ATP [endoplasmic reticulum membrane] + cerotic acid [endoplasmic reticulum membrane] | several | - | FAT1 [YBR041W] | 22345606
fatty-acid--CoA ligase (behenate), lipid particle | 3.77434 prot_P38225 [cytoplasm] + CoA [lipid particle] + ATP [lipid particle] + behenate [lipid particle] => diphosphate [lipid particle] + AMP [lipid particle] + docosanoyl-CoA [lipid particle] | several | - | FAT1 [YBR041W] | 22345606
fatty-acid--CoA ligase (behenate), lipid particle (reversible) | 4.93552 prot_P38225 [cytoplasm] + diphosphate [lipid particle] + AMP [lipid particle] + docosanoyl-CoA [lipid particle] => CoA [lipid particle] + ATP [lipid particle] + behenate [lipid particle] | several | - | FAT1 [YBR041W] | 22345606
fatty-acid--CoA ligase (lignoceric acid), lipid particle | 3.77434 prot_P38225 [cytoplasm] + CoA [lipid particle] + ATP [lipid particle] + lignoceric acid [lipid particle] => diphosphate [lipid particle] + AMP [lipid particle] + tetracosanoyl-CoA [lipid particle] | several | - | FAT1 [YBR041W] | 22345606
fatty-acid--CoA ligase (lignoceric acid), lipid particle (reversible) | 4.96836 prot_P38225 [cytoplasm] + diphosphate [lipid particle] + AMP [lipid particle] + tetracosanoyl-CoA [lipid particle] => CoA [lipid particle] + ATP [lipid particle] + lignoceric acid [lipid particle] | several | - | FAT1 [YBR041W] | 22345606
fatty-acid--CoA ligase (cerotic acid), lipid particle | 3.77434 prot_P38225 [cytoplasm] + CoA [lipid particle] + ATP [lipid particle] + cerotic acid [lipid particle] => diphosphate [lipid particle] + AMP [lipid particle] + hexacosanoyl-CoA [lipid particle] | several | - | FAT1 [YBR041W] | 22345606
fatty-acid--CoA ligase (cerotic acid), lipid particle (reversible) | 5.00013 prot_P38225 [cytoplasm] + diphosphate [lipid particle] + AMP [lipid particle] + hexacosanoyl-CoA [lipid particle] => CoA [lipid particle] + ATP [lipid particle] + cerotic acid [lipid particle] | several | - | FAT1 [YBR041W] | 22345606

Subsystem: Fatty acid biosynthesis